Arnold2014_fum2_Cold_Loopless_Cyclic_Nmin (HAHerrmann/FluxSamplingCol0Fum2): proline degradation
Organism: Arabidopsis thaliana
5 reactions and 3 genes.

1. Pro dehydrogenase (ProDHNAD_m), EC 1.5.99.8
   Nicotinamide adenine dinucleotide + Proline -> 2 H+, proton + Nicotinamide adenine dinucleotide - reduced + 1-Pyrroline-5-carboxylate  (mitochondrion)
   Genes: ERD5 [AT3G30775] or AT5G38710 Closed in the default model.

2. P5C dehydrogenase (P5CDHNAD_m), EC 1.5.1.12
   1-Pyrroline-5-carboxylate + 2 H2O, water + Nicotinamide adenine dinucleotide -> H+, proton + Glutamate + Nicotinamide adenine dinucleotide - reduced  (mitochondrion)
   Genes: ALDH12A1 [AT5G62530] Closed in the default model.

3. P5C dehydrogenase (P5CDHNADP_m), EC 1.5.1.12
   Nicotinamide adenine dinucleotide phosphate + 1-Pyrroline-5-carboxylate + 2 H2O, water -> H+, proton + Glutamate + Nicotinamide adenine dinucleotide phosphate - reduced  (mitochondrion)
   Genes: ALDH12A1 [AT5G62530]

4. Pro dehydrogenase (ProDHNADP_m), EC 1.5.99.8
   Nicotinamide adenine dinucleotide phosphate + Proline -> 2 H+, proton + 1-Pyrroline-5-carboxylate + Nicotinamide adenine dinucleotide phosphate - reduced  (mitochondrion)
   Genes: ERD5 [AT3G30775] or AT5G38710

5. P5C dehydrogenase (P5CDHNAD_h), EC 1.5.1.12
   Nicotinamide adenine dinucleotide + 1-Pyrroline-5-carboxylate + 2 H2O, water -> Glutamate + H+, proton + Nicotinamide adenine dinucleotide - reduced  (chloroplast)
   Genes: ALDH12A1 [AT5G62530] Closed in the default model.

Genes: ERD5, AT5G38710, ALDH12A1